Cardiolipin Biosynthesis CL(12:0/17:0/i-19:0/a-25:0) (PW192745)

Organism: Homo sapiens
Category: Metabolic

Summary:
Cardiolipin (CL) is an important component of the inner mitochondrial membrane where it constitutes about 20% of the total lipid composition. It is essential for the optimal function of numerous enzymes that are involved in mitochondrial energy metabolism (Wikipedia). Cardiolipin biosynthesis occurs mainly in the mitochondria, but there also exists an alternative synthesis route for CDP-diacylglycerol that takes place in the endoplasmic reticulum. This second route may supplement this pathway. All membrane-localized enzymes are coloured dark green in the image. First, dihydroxyacetone phosphate (or glycerone phosphate) from glycolysis is used by the cytosolic enzyme glycerol-3-phosphate dehydrogenase [NAD(+)] to synthesize sn-glycerol 3-phosphate. Second, the mitochondrial outer membrane enzyme glycerol-3-phosphate acyltransferase esterifies an acyl-group to the sn-1 position of sn-glycerol 3-phosphate to form 1-acyl-sn-glycerol 3-phosphate (lysophosphatidic acid or LPA). Third, the enzyme 1-acyl-sn-glycerol-3-phosphate acyltransferase converts LPA into phosphatidic acid (PA or 1,2-diacyl-sn-glycerol 3-phosphate) by esterifying an acyl-group to the sn-2 position of the glycerol backbone. PA is then transferred to the inner mitochondrial membrane to continue cardiolipin synthesis. Fourth, magnesium-dependent phosphatidate cytidylyltransferase catalyzes the conversion of PA into CDP-diacylglycerol. Fifth, CDP-diacylglycerol--glycerol-3-phosphate 3-phosphatidyltransferase synthesizes phosphatidylglycerophosphate (PGP). Sixth, phosphatidylglycerophosphatase and protein-tyrosine phosphatase dephosphorylates PGP to form phosphatidylglycerol (PG). Last, cardiolipin synthase catalyzes the synthesis of cardiolipin by transferring a phosphatidyl group from a second CDP-diacylglycerol to PG. It requires a divalent metal cation cofactor.

Proteins:
Glycerol-3-phosphate dehydrogenase [NAD(+)], cytoplasmic (GPD1, P21695); 1-Acyl-sn-glycerol-3-phosphate acyltransferase epsilon (AGPAT5, Q9NUQ2); Phosphatidate cytidylyltransferase 2 (CDS2, O95674); CDP-diacylglycerol--glycerol-3-phosphate 3-phosphatidyltransferase, mitochondrial (PGS1, Q32NB8); Phosphatidylglycerophosphatase and protein-tyrosine phosphatase 1 (PTPMT1, Q8WUK0); Cardiolipin synthase (CRLS1, Q9UJA2); Glycerol-3-phosphate acyltransferase

Genes in the diagram:
GPAM

Metabolites:
CDP-DG(i-19:0/a-25:0); Coenzyme A; Cytidine monophosphate; Cytidine triphosphate; Dihydroxyacetone phosphate; Glycerol 3-phosphate; Heptadecanoyl-CoA; Hydrogen Ion; Lauroyl-CoA; LysoPA(12:0/0:0); NAD; NADH; PG(16:0/16:0); Phosphate; Pyrophosphate; Water

Reactions among these elements:
1. Dihydroxyacetone phosphate + NADH => Glycerol 3-phosphate + NAD; enzyme: Glycerol-3-phosphate dehydrogenase [NAD(+)], cytoplasmic (GPD1)
2. Lauroyl-CoA + Glycerol 3-phosphate => Coenzyme A + LysoPA(12:0/0:0); enzyme: Glycerol-3-phosphate acyltransferase (GPAM), glycerol-3-phosphate acyltransferase

References:
PMID 16678169, PMID 21173190, PMID 22409430, PMID 18238778, PMID 16460752